One subsystem of 1382925.3 (emmamglass/PATHGENN), a genome-scale metabolic model of Helicobacter pylori oki673: 18 reactions and 25 genes.
The model file names no subsystems; reactions are grouped by the subsystem or pathway that their identifiers have in BiGG, VMH, KEGG or MetaCyc, so a group may be only a fragment of its pathway.
Identifiers like aae:aq_2114 are KEGG genes, often of other species, which seem to stand in for this genome's matching genes.

1. 5-Methylthio-5-deoxy-D-ribose-1-phosphate ketol-isomerase, EC 5.3.1.23
   methylthioribose-1-phosphate <-> methylthioribulose-1-phosphate  (cytosol)
   Genes: aae:aq_2114

2. L-Cystine L-Cysteine-Lyase (Deaminating), EC 4.4.1.1, 4.4.1.8
   L-Cystine + H2O <-> Thiocysteine + NH3 + Pyruvate  (cytosol)
   Genes: hpyg:HPOKI673_00610

3. Beta-cystathionase, EC 4.4.1.8
   (2R)-2-azaniumyl-4-{[(2R)-2-azaniumyl-2-carboxylatoethyl]sulfanyl}butanoate + H2O -> NH3 + Pyruvate + Homocysteine  (cytosol)
   Genes: hpyg:HPOKI673_00610

4. 5-Methyltetrahydrofolate:L-homocysteine S-methyltransferase, EC 2.1.1.13
   5-Methyltetrahydrofolate + Homocysteine <-> L-Methionine + Tetrahydrofolate  (cytosol)
   Genes: daa:AKL17_2636

5. Methionine Adenosyltransferase, EC 2.5.1.6
   H2O + ATP + L-Methionine -> Phosphate + PPi + S-Adenosyl-L-methionine + H+  (cytosol)
   Genes: hpye:HPOKI154_01060

6. DNA (cytosine-5-)-methyltransferase, EC 2.1.1.37
   S-Adenosyl-L-methionine + DNA cytosine <-> S-Adenosyl-homocysteine + DNA 5-methylcytosine + H+  (cytosol)
   Genes: mbh:MMB_0688 or sgq:SGLAD_v1c04160 or leq:BCB68_09495 or cis:CINS_0044 or mani:DP067_03585 or gle:CJD39_08640 or hhp:HPSH112_02575 or hpyd:HPOKI128_00305 or echg:FY206_05140 or hpyg:HPOKI673_07770 or hpv:HPV225_0482 or ank:AnaeK_3948 or hcn:HPB14_00245 or hpyg:HPOKI673_05570

7. S-Adenosyl-L-homocysteine homocysteinylribohydrolase, EC 3.2.2.9
   H2O + S-Adenosyl-homocysteine <-> Adenine + S-Ribosylhomocysteine  (cytosol)
   Genes: hpye:HPOKI154_00525

8. 5'-methylthioadenosine nucleosidase, EC 3.2.2.16, 3.2.2.9
   H2O + 5-Methylthioadenosine <-> 5-Methylthio-D-ribose + Adenine  (cytosol)
   Genes: hpye:HPOKI154_00525

9. S-(5-deoxy-D-ribos-5-yl)-L-homocysteine homocysteine-lyase[(4S)-4,5-dihydroxypentan-2,3-dione-forming], EC 4.4.1.21
   S-Ribosylhomocysteine -> N-(3-Oxododecanoyl)homoserine lactone + Homocysteine  (cytosol)
   Genes: hpyg:HPOKI673_00605

10. L-Serine hydro-lyase (deaminating), EC 4.3.1.17
   L-Serine <-> Dehydroalanine + H2O  (cytosol)
   Genes: hpyg:HPOKI673_00730

11. Serine Acetyltransferase, EC 2.3.1.30
   Acetyl-CoA + L-Serine <-> CoA + O-Acetyl-L-serine  (cytosol)
   Genes: hhq:HPSH169_06020

12. Cysteine Synthase, EC 2.5.1.47, 2.5.1.65
   H2S + O-Acetyl-L-serine -> Acetate + L-Cysteine  (cytosol)
   Genes: hpye:HPOKI154_00620

13. CGT, EC 2.6.1.1, 2.6.1.3
   Mercaptopyruvate + L-Glutamate <-> 2-Oxoglutarate + L-Cysteine  (cytosol)
   Genes: hpyg:HPOKI673_03410

14. L-Cysteate:2-oxoglutarate aminotransferase, EC 2.6.1.1
   L-Cysteate + 2-Oxoglutarate <-> 3-Sulfopyruvate + L-Glutamate  (cytosol)
   Genes: hpyg:HPOKI673_03410

15. 3-Sulfino-L-Alanine:2-Oxoglutarate Aminotransferase, EC 2.6.1.1
   3-Sulfinoalanine + 2-Oxoglutarate <-> 3-Sulfinopyruvate + L-Glutamate  (cytosol)
   Genes: hpyg:HPOKI673_03410

16. L-Cysteine Hydrogen-Sulfide-Lyase (Deaminating; Pyruvate-Forming), EC 4.1.99.1, 4.4.1.1, 4.4.1.28
   H2O + L-Cysteine -> NH3 + Pyruvate + H+ + H2S  (cytosol)
   Genes: hpyg:HPOKI673_00610

17. Putrescine Aminopropyltransferase, EC 2.5.1.16
   S-Adenosylmethioninamine + Putrescine <-> H+ + 5-Methylthioadenosine + Spermidine  (cytosol)
   Genes: hpye:HPOKI154_04255

18. S-Adenosylmethioninamine:Spermidine 3-Aminopropyltransferase, EC 2.5.1.16, 2.5.1.22
   Spermine + H+ + 5-Methylthioadenosine <-> Spermidine + S-Adenosylmethioninamine  (cytosol)
   Genes: hpye:HPOKI154_04255

Genes: hpye:HPOKI154_00620, mbh:MMB_0688, sgq:SGLAD_v1c04160, leq:BCB68_09495, cis:CINS_0044, mani:DP067_03585, gle:CJD39_08640, hhp:HPSH112_02575, hpyd:HPOKI128_00305, echg:FY206_05140, hpyg:HPOKI673_07770, hpv:HPV225_0482, ank:AnaeK_3948, hcn:HPB14_00245, hpyg:HPOKI673_05570, hpyg:HPOKI673_00605, hpye:HPOKI154_00525, hpyg:HPOKI673_03410, aae:aq_2114, hpyg:HPOKI673_00610, hpyg:HPOKI673_00730, hpye:HPOKI154_01060, hhq:HPSH169_06020, daa:AKL17_2636, hpye:HPOKI154_04255

Subsystem: Cysteine and methionine metabolism